One subsystem of AGORA2 Pseudomonas fluorescens WH6, a genome-scale metabolic model of Pseudomonas fluorescens WH6, version 2.01: 20 reactions and 24 genes.
Reactions are grouped by the subsystem they have in other AGORA2 strains.

1. 3-hydroxycinnamate hydroxylase, EC 1.14.13.-
   3-hydroxycinnamic acid + H+ + NADH + O2 → 2,3-dihydroxicinnamic acid + H2O + NAD+  (cytoplasm)
   Genes: PFWH6_RS08890 or PFWH6_RS09860

2. 3-(3-hydroxy-phenyl)propionate hydroxylase, EC 1.14.13.-
   3-(3-hydroxy-phenyl)propionate + H+ + NADH + O2 → 3-(2,3-Dihydroxyphenyl)propanoate + H2O + NAD+  (cytoplasm)
   Genes: PFWH6_RS08890 or PFWH6_RS09860

3. 3-deoxy-D-arabino-heptulosonate 7-phosphate synthetase, EC 4.1.2.15
   D-Erythrose 4-phosphate + H2O + Phosphoenolpyruvate → 2-Dehydro-3-deoxy-D-arabino-heptonate 7-phosphate + phosphate  (cytoplasm)
   Genes: unknown gene and PFWH6_RS09790 and unknown gene

4. 3-dehydroquinate synthase, EC 4.2.3.4
   2-Dehydro-3-deoxy-D-arabino-heptonate 7-phosphate → 3-Dehydroquinate + phosphate  (cytoplasm)
   Genes: PFWH6_RS13700 or PFWH6_RS02095

5. 3-dehydroquinate dehydratase, irreversible, EC 4.2.1.10
   3-Dehydroquinate → 3-Dehydroshikimate + H2O  (cytoplasm)
   Genes: PFWH6_RS24665 or PFWH6_RS03090

6. shikimate dehydrogenase, EC 1.1.1.25
   3-Dehydroshikimate + H+ + NADPH ⇌ NADP+ + Shikimate  (cytoplasm)
   Genes: PFWH6_RS00115 or PFWH6_RS24670 or PFWH6_RS09540

7. shikimate kinase, EC 2.7.1.71
   ATP + Shikimate → ADP + H+ + Shikimate 5-phosphate  (cytoplasm)
   Genes: PFWH6_RS02090

8. 3-phosphoshikimate 1-carboxyvinyltransferase, EC 2.5.1.19
   Phosphoenolpyruvate + Shikimate 5-phosphate ⇌ 5-O-(1-Carboxyvinyl)-3-phosphoshikimate + phosphate  (cytoplasm)
   Genes: PFWH6_RS07775 or PFWH6_RS12450

9. chorismate synthase, EC 4.2.3.5
   5-O-(1-Carboxyvinyl)-3-phosphoshikimate → chorismate + phosphate  (cytoplasm)
   Genes: PFWH6_RS09090

10. chorismate mutase, EC 5.4.99.5
   chorismate → Prephenate  (cytoplasm)
   Genes: PFWH6_RS01695

11. L-arogenate:2-oxoglutarate aminotransferase, EC 2.6.1.57
   L-Arogenate + Oxaloacetate ⇌ L-aspartate + Prephenate  (cytoplasm)
   Genes: PFWH6_RS19330 or PFWH6_RS07770

12. prephenate dehydratase, EC 4.2.1.51
   H+ + Prephenate → CO2 + H2O + keto-phenylpyruvate  (cytoplasm)
   Genes: PFWH6_RS07765

13. Phenylalanine Transaminase, EC 2.6.1.1, 2.6.1.42, 2.6.1.5, 2.6.1.57, 2.6.1.58, 2.6.1.9
   2-Oxoglutarate + L-phenylalanine ⇌ L-glutamate + keto-phenylpyruvate  (cytoplasm)
   Genes: PFWH6_RS19330 or (PFWH6_RS04390 and PFWH6_RS07770) or PFWH6_RS19330

14. Phenylpyruvate:Oxygen Oxidoreductase (Hydroxylating, Decarboxylating), EC 1.13.11.27
   O2 + keto-phenylpyruvate → 2-Hydroxyphenylacetate + CO2  (cytoplasm)
   Genes: PFWH6_RS13110

15. Melilotate 3-monooxygenase, EC 1.14.13.4
   H+ + Melilotate + NADH + O2 → 3-(2,3-Dihydroxyphenyl)propanoate + H2O + NAD+  (cytoplasm)
   Genes: PFWH6_RS09860 or PFWH6_RS08890

16. 2-oxopent-4-enoate hydratase, EC 4.2.1.80
   H2O + 2-Oxopent-4-enoate → 4-Hydroxy-2-oxopentanoate  (cytoplasm)
   Genes: PFWH6_RS08895

17. L-Phenylalanine,tetrahydrobiopterin:oxygen oxidoreductase, EC 1.14.16.1
   O2 + L-phenylalanine + 5,6,7,8-tetrahydrobiopterin → 6,7-dihydrobiopterin + H2O + L-tyrosine  (cytoplasm)
   Genes: PFWH6_RS20395

18. L-Phenylalanine, Tetrahydrobiopterin:Oxygen Oxidoreductase (4-Hydroxylating)
   O2 + L-phenylalanine + 5,6,7,8-tetrahydrobiopterin → 4a-hydroxytetrahydrobiopterin + L-tyrosine  (cytoplasm)
   Genes: PFWH6_RS20395

19. Quinate:pyrroloquinoline-quinone 5-oxidoreductase, EC 1.1.99.25
   Pyrroloquinoline-quinone + Quinate → 3-Dehydroquinate + Reduced pyrroloquinoline-quinone  (cytoplasm)
   Genes: PFWH6_RS10655

20. Phenylacetaldehyde:NAD+ Oxidoreductase Phenylalanine Metabolism Styrene Degradation, EC 1.2.1.5
   H2O + NAD+ + phenylacetaldehyde → 2 H+ + NADH + phenylacetate  (cytoplasm)
   Genes: PFWH6_RS10190

Subsystem: Phenylalanine metabolism